S79_minglc_871_04-11-2021 (andreas-wagner-uzh/community-assembly-2022), a genome-scale metabolic model of an organism or community that the file does not name: subsystems with one or two reactions
The model file names no subsystems; reactions are grouped by the subsystem or pathway that their identifiers have in BiGG, VMH, KEGG or MetaCyc, so a group may be only a fragment of its pathway.

Carotenoid biosynthesis
- NADH + O2 + H+ + Zeaxanthin -> H2O + NAD + Antheraxanthin in the cytosol. zeaxanthin,NADH:oxygen oxidoreductase, no gene assigned.
- NADPH + O2 + H+ + Zeaxanthin -> H2O + NADP + Antheraxanthin in the cytosol. zeaxanthin,NADPH:oxygen oxidoreductase, no gene assigned.

Valine, leucine and isoleucine degradation
- L-Alanine + (2S)-2-methyl-3-oxopropanoate <-> Pyruvate + L-3-Amino-isobutyrate in the cytosol. L-Alanine:3-oxopropanoate aminotransferase, no gene assigned.
- H2O + NAD + L-Leucine <-> NADH + NH3 + H+ + 4mop in the cytosol. L-leucine:NAD+ oxidoreductase(deaminating), no gene assigned.

Polyketide sugar unit biosynthesis
- NADPH + H+ + dTDP 1-ester with (6R)-5,6-dihydro-4-hydroxy-6-methyl-5-oxo-2H-pyran -> NADP + dTDP-4-oxo-2,6-dideoxy-alpha-D-glucose in the cytosol. rxn04292, no gene assigned.
- L-Glutamate + dTDP-4-oxo-6-deoxy-D-glucose -> 2-Oxoglutarate + dtdp4addg in the cytosol. dTDP-4-amino-4,6-dideoxy-D-glucose:2-oxoglutarate aminotransferase, no gene assigned.

Atrazine degradation
- H2O + Biuret -> NH3 + Allophanate in the cytosol. biuret amidohydrolase, no gene assigned.

Lysine biosynthesis
- 2-Oxoglutarate + 26dap-LL <-> H2O + L-Glutamate + thdp in the cytosol. LL-2,6-diaminoheptanedioate:2-oxoglutarate aminotransferase, no gene assigned.

superpathway of hexitol degradation (bacteria)
- NAD + mnl1p <-> NADH + H+ + 6-O-phosphonato-beta-D-fructofuranose in the cytosol. D-Mannitol-1-phosphate:NAD+ 5-oxidoreductase, no gene assigned.

adenosylcobalamin biosynthesis II (aerobic)
- S-Adenosyl-L-methionine + UroporphyrinogenIII <-> S-Adenosyl-homocysteine + Precorrin 1 in the cytosol. S-adenosyl-L-methionine:uroporphyrinogen-III C-methyltransferase, no gene assigned.

D-arabinose degradation II
- D-Arabinose <-> D-Ribulose in the cytosol. D-Arabinose ketol-isomerase, no gene assigned.

Valine, leucine and isoleucine biosynthesis
- H2O + Citraconate -> D-erythro-3-Methylmalate in the cytosol. rxn02751, no gene assigned.
- NAD + D-erythro-3-Methylmalate -> NADH + CO2 + H+ + 2-Oxobutyrate in the cytosol. rxn00735, no gene assigned.

D-Glutamine and D-glutamate metabolism
- L-Glutamine <-> D-Glutamine in the cytosol. L-Glutamine racemase, no gene assigned.

Nitrogen metabolism
- cbm <-> CO2 + NH3 in the cytosol. carbamate hydro-lyase, no gene assigned.

D-Alanine metabolism
- 2-Oxoglutarate + D-Alanine <-> Pyruvate + glu-D in the cytosol. D-Alanine:2-oxoglutarate aminotransferase, no gene assigned.

Streptomycin biosynthesis
- D-glucose-6-phosphate -> Inositol 3-phosphate in the cytosol. 1D-myo-inositol-3-phosphate lyase (isomerizing), no gene assigned.
- H2O + Inositol 3-phosphate -> Phosphate + inost in the cytosol. 1D-myo-Inositol 3-phosphate phosphahydrolase, no gene assigned.

hydrogen oxidation III (anaerobic, NADP)
- NADP + H2 <-> NADPH + H+ in the cytosol. hydrogen:NADP+ oxidoreductase, no gene assigned.

Fatty Acid Degradation
- FAD + Glutaryl-CoA -> CO2 + b2coa + fadh2 in the cytosol. Glutaryl-CoA:(acceptor) 2,3-oxidoreductase (decarboxylating), no gene assigned.

Terpenoid backbone biosynthesis
- NADPH + H+ + h2mb4p -> H2O + NADP + dmpp in the cytosol. dimethyallyl diphosphate:NADP+ oxidoreductase, no gene assigned.
- 2 NAD + CoA + Mevalonic acid <-> 2 NADH + 2 H+ + HMG-CoA in the cytosol. (R)-Mevalonate:NAD+ oxidoreductase (CoA-acetylating), no gene assigned.

Synthesis and degradation of ketone bodies
- HMG-CoA -> Acetyl-CoA + acac in the cytosol. (S)-3-Hydroxy-3-methylglutaryl-CoA acetoacetate-lyase, no gene assigned.

phytyl diphosphate biosynthesis
- NADPH + H+ + Geranylgeranyl diphosphate <-> NADP + Dihydrogeranylgeranyl diphosphate in the cytosol. dihydrogeranylgeranyl-diphosphate:NADP+ oxidoreductase, no gene assigned.

Spodoptera littoralis pheromone biosynthesis
- NADH + O2 + H+ + tdcoa <-> 2 H2O + NAD + (11E)-Tetradecenoyl-CoA in the cytosol. n-tetradecanoyl-CoA, NADPH2:O2 oxidoreductase [11-(E) desaturating], no gene assigned.

Fluorobenzoate degradation
- NADP + fru <-> NADPH + H+ + 5-Dehydro-D-fructose in the cytosol. D-Fructose:NADP+ 5-oxidoreductase, no gene assigned.

Glycerophospholipid metabolism
- NAD + DL-Glyceryl 1-phosphate <-> NADH + H+ + Glycerone-phosphate in the cytosol. AraM, no gene assigned.
- O2 + Glycerol-3-phosphate <-> H2O2 + Glycerone-phosphate in the cytosol. sn-Glycerol-3-phosphate:oxygen 2-oxidoreductase, no gene assigned.

Styrene degradation
- Acetate + Lactoyl-CoA -> Acetyl-CoA + lac-L in the cytosol. rxn03798, no gene assigned.

Carbon fixation in photosynthetic organisms
- H2O + s17bp -> Phosphate + s7p in the cytosol. Sedoheptulose 1,7-bisphosphate 1-phosphohydrolase, no gene assigned.
- Phosphate + D-fructose-6-phosphate -> H2O + actp + D-Erythrose4-phosphate in the cytosol. D-Fructose-6-phosphate D-erythrose-4-phosphate-lyase, no gene assigned.

Isoflavonoid biosynthesis
- NADPH + O2 + H+ + Naringenin -> H2O + NADP + 2-Hydroxy-2,3-dihydrogenistein in the cytosol. naringenin,NADPH:oxygen oxidoreductase (isoflavanone-forming), no gene assigned.
- 2-Hydroxy-2,3-dihydrogenistein -> H2O + Genistein in the cytosol. 2-hydroxy-2,3-dihydrogenistein hydro-lyase (genistein-forming), no gene assigned.

Polycyclic aromatic hydrocarbon degradation
- NADH + O2 + H+ + Terephthalate -> NAD + Terephthalate-1,2-cis-dihydrodiol in the cytosol. benzene-1,4-dicarboxylate, NADH:oxygen oxidoreductase, no gene assigned.

D-Arginine and D-ornithine metabolism
- H2O + O2 + D-Ornithine -> NH3 + H2O2 + 2-Oxo-5-aminovalerate in the cytosol. D-Ornithine:oxygen oxidoreductase (deaminating), no gene assigned.

L-proline biosynthesis II (from arginine)
- H2O + citr-L <-> CO2 + NH3 + Ornithine in the cytosol. L-Citrulline N5-carbamoyldihydrolase, no gene assigned.

Retinol metabolism
- NAD + 11-cis-Retinol <-> NADH + H+ + 11-cis-Retinal in the cytosol. 11-cis-Retinol:NAD+ oxidoreductase, no gene assigned.

Insect hormone biosynthesis
- O2 + Ecdysone -> H2O2 + 3-Dehydroecdysone in the cytosol. Ecdysone:oxygen 3-oxidoreductase, no gene assigned.
- S-Adenosyl-L-methionine + Juvenile hormone III acid -> S-Adenosyl-homocysteine + Juvenile hormone III in the cytosol. rxn11537, no gene assigned.

pyruvate fermentation to ethanol II
- Pyruvate <-> CO2 + Acetaldehyde in the cytosol. Pyruvate carboxy-lyase, no gene assigned.

L-tryptophan degradation VIII (to tryptophol)
- L-Tryptophan + phpyr <-> L-Phenylalanine + Indolepyruvate in the cytosol. L-Tryptophan:phenylpyruvate aminotransferase, no gene assigned.

Glycerolipid metabolism
- NADP + glyc <-> NADPH + H+ + dha in the cytosol. Glycerol:NADP+ 2-oxidoreductase, no gene assigned.

Taurine and hypotaurine metabolism
- H2O + NAD + 3sala -> NADH + H+ + L-Cysteate in the cytosol. rxn01758, no gene assigned.

Chlorocyclohexane and chlorobenzene degradation
- H2O + NAD + 4-Hydroxymuconic semialdehyde -> NADH + H+ + Maleylacetate in the cytosol. 4-Hydroxymuconic-semialdehyde:NAD+ oxidoreductase, no gene assigned.

Ubiquinone and other terpenoid-quinone biosynthesis
- sbzcoa <-> H2O + 14dhncoa in the cytosol. rxn05024, no gene assigned.

arachidonate metabolites biosynthesis
- NAD + (5Z)-(15S)-11alpha-Hydroxy-9,15-dioxoprostanoate <-> NADH + H+ + (5Z,13E)-11alpha-Hydroxy-9,15-dioxoprost-13-enoate in the cytosol. (5Z)-(15S)-11alpha-hydroxy-9,15-dioxoprostanoate:NAD+, no gene assigned.

superpathway of pentose and pentitol degradation
- H2O + D-Arabinono-1,4-lactone <-> D-Arabinonate in the cytosol. D-Arabinono-1,4-lactone lactonohydrolase, no gene assigned.

Phosphonate and phosphinate metabolism
- H2O2 + Ciliatine -> Phosphate + etha in the cytosol. rxn02962, no gene assigned.

Steroid biosynthesis
- 2 Farnesyldiphosphate -> PPi + Presqualene diphosphate in the cytosol. Farnesyl-diphosphate:farnesyl-diphosphate farnesyltransferase, no gene assigned.
- NADPH + H+ + Provitamin D3 -> NADP + Cholesterol in the cytosol. Cholesterol:NADP+ delta7-oxidoreductase, no gene assigned.

rosmarinic acid biosynthesis I
- NADP + (R)-3-(4-Hydroxyphenyl)lactate <-> NADPH + H+ + p-hydroxyphenylpyruvate in the cytosol. (R)-3-(4-hydroxyphenyl)lactate:NADP+ 2-oxidoreductase, no gene assigned.
- NAD + (R)-3-(4-Hydroxyphenyl)lactate <-> NADH + H+ + p-hydroxyphenylpyruvate in the cytosol. (R)-3-(4-hydroxyphenyl)lactate:NAD+ 2-oxidoreductase, no gene assigned.

Fatty acid elongation
- NADPH + H+ + (2E)-Tetradecenoyl-CoA -> NADP + tdcoa in the cytosol. trans-Tetradec-2-enoyl-CoA reductase, no gene assigned.

Dioxin degradation
- NADH + O2 + H+ + SALC -> H2O + NAD + CO2 + Catechol in the cytosol. salicylate,NADH:oxygen oxidoreductase (1-hydroxylating,, no gene assigned.

Carbon fixation pathways in prokaryotes
- NAD + Succinate <-> NADH + H+ + fum in the cytosol. succinate:NAD+ oxidoreductase, no gene assigned.

DDT degradation
- H+ + DDE <-> cl + DDMU in the cytosol. rxn03580, no gene assigned.

Citrate cycle (TCA cycle)
- NAD + icit <-> NADH + CO2 + 2-Oxoglutarate + H+ in the cytosol. Isocitrate:NAD+ oxidoreductase (decarboxylating), no gene assigned.

Glutathione metabolism
- 2 GSH + H+ + tsul <-> Sulfite + gthox + H2S in the cytosol. Thiosulfate:thiol sulfurtransferase, no gene assigned.

Biosynthesis of unsaturated fatty acids
- NADPH + H+ + od2coa -> NADP + stcoa in the cytosol. rxn07575, no gene assigned.

Thiamine metabolism
- ATP + thm -> AMP + TPP in the cytosol. ATP:thiamin pyrophosphotransferase, no gene assigned.

propene degradation
- NAD + 2-(R)-Hydroxypropyl-CoM <-> NADH + H+ + 2-Oxopropyl-CoM in the cytosol. 2-(2-(R)-Hydroxypropylthio)ethanesulfonate dehydrogenase, no gene assigned.